Cholesterol metabolism in Saccharomyces cerevisiae S288C
Subsystem of Saccharomyces cerevisiae S288c (matthiaskoenig/cy3sbml), a genome-scale metabolic model of Saccharomyces cerevisiae S288C. It holds 4 reactions and 3 genes.
The model file names no subsystems; reactions are grouped by the subsystem or pathway that their identifiers have in BiGG, VMH, KEGG or MetaCyc, so a group may be only a fragment of its pathway.

1. R Hydroxymethylglutaryl CoA - synthase, EC 2.3.3.10
   M Hydroxymethylglutaryl CoA - + H+ + CoA ⇌ Acetyl-CoA + H2O + Acetoacetyl-CoA  (cytosol)
   Genes: ERG13

2. R Hydroxymethylglutaryl CoA - synthase-mitochondrial, EC 2.3.3.10
   CoA + M Hydroxymethylglutaryl CoA - + H+ ⇌ Acetoacetyl-CoA + H2O + Acetyl-CoA  (mitochondria)
   Genes: ERG13

3. R cytochrome P450 lanosterol 14 alpha - demethylase-NADP
   2 H+ + 3 NADPH + 3 O2 + M Lanosterol - → 4 H2O + M 4 4 dimethylcholesta 8 14 24 trienol - + Formate + 3 NADP+  (cytosol)
   Genes: ERG11

4. R Squalene epoxidase-endoplasmic - reticular-NADP, EC 1.14.13.132, 1.14.14.17, 1.14.99.7
   O2 + NADPH + M Squalene - + H+ → M-S-Squalene 2 3 epoxide - + H2O + NADP+  (endoplasmic reticulum)
   Genes: ERG1

Genes: ERG13, ERG11, ERG1